iCN718 strain model 470.2673: Peptidoglycan biosynthesis
Organism: Acinetobacter baumannii strain 470.2673
11 reactions and 9 genes.

1. UDP-N-acetylmuramoyl-L-alanine synthetase (UAMAS), EC 6.3.2.8
   L-Alanine + ATP C10H12N5O13P3 + UDP-N-acetylmuramate -> ADP C10H12N5O10P2 + H+ + Phosphate + UDP-N-acetylmuramoyl-L-alanine  (cytosol)
   Genes: ABAYE0149

2. UDP-N-acetylmuramoyl-L-alanyl-D-glutamate synthetase (UAMAGS), EC 6.3.2.9
   ATP C10H12N5O13P3 + D-Glutamate + UDP-N-acetylmuramoyl-L-alanine -> ADP C10H12N5O10P2 + H+ + Phosphate + UDP-N-acetylmuramoyl-L-alanyl-D-glutamate  (cytosol)
   Genes: ABAYE3524

3. UDP-N-acetylmuramoyl-L-alanyl-D-glutamyl-meso-2,6-diaminopimelate synthetase (UAAGDS), EC 6.3.2.13
   Meso-2,6-Diaminoheptanedioate + ATP C10H12N5O13P3 + UDP-N-acetylmuramoyl-L-alanyl-D-glutamate -> ADP C10H12N5O10P2 + H+ + Phosphate + UDP-N-acetylmuramoyl-L-alanyl-D-gamma-glutamyl-meso-2,6-diaminopimelate  (cytosol)
   Genes: ABAYE0283

4. UDP-N-acetylmuramoyl-L-alanyl-D-glutamyl-meso-2,6-diaminopimeloyl-D-alanyl-D-alanine synthetase (UGMDDS), EC 6.3.2.10
   D-Alanyl-D-alanine + ATP C10H12N5O13P3 + UDP-N-acetylmuramoyl-L-alanyl-D-gamma-glutamyl-meso-2,6-diaminopimelate -> ADP C10H12N5O10P2 + H+ + Phosphate + UDP-N-acetylmuramoyl-L-alanyl-D-glutamyl-meso-2,6-diaminopimeloyl-D-alanyl-D-alanine  (cytosol)
   Genes: ABAYE0284

5. Phospho-N-acetylmuramoyl-pentapeptide-transferase (meso-2,6-diaminopimelate) (PAPPT3), EC 2.7.8.13
   Undecaprenyl phosphate + UDP-N-acetylmuramoyl-L-alanyl-D-glutamyl-meso-2,6-diaminopimeloyl-D-alanyl-D-alanine -> Undecaprenyl-diphospho-N-acetylmuramoyl-L-alanyl-D-glutamyl-meso-2,6-diaminopimeloyl-D-alanyl-D-alanine + UMP C9H11N2O9P  (cytosol)
   Genes: ABAYE0285

6. UDP-N-acetylglucosamine-N-acetylmuramyl-(pentapeptide)pyrophosphoryl-undecaprenol N-acetylglucosamine transferase (UAGPT3), EC 2.4.1.227
   UDP-N-acetyl-D-glucosamine + Undecaprenyl-diphospho-N-acetylmuramoyl-L-alanyl-D-glutamyl-meso-2,6-diaminopimeloyl-D-alanyl-D-alanine -> H+ + Undecaprenyl-diphospho-N-acetylmuramoyl-(N-acetylglucosamine)-L-ala-D-glu-meso-2,6-diaminopimeloyl-D-ala-D-ala + UDP C9H11N2O12P2  (cytosol)
   Genes: ABAYE0148

7. GLNSP3, EC 6.3.1.2
   ATP C10H12N5O13P3 + Ammonium + Undecaprenyl-diphospho-N-acetylmuramoyl-(N-acetylglucosamine)-L-ala-D-glu-meso-2,6-diaminopimeloyl-D-ala-D-ala -> ADP C10H12N5O10P2 + H+ + Phosphate + Undecaprenyl-diphospho-N-acetylmuramoyl-(N-acetylglucosamine)-L-alanyl-D-glutaminyl-meso-2,6-diaminopimeloyl-D-alanyl-D-alanine  (cytosol)
   Genes: ABAYE1126 or ABAYE1425

8. PPEPTIDO
   Undecaprenyl-diphospho-N-acetylmuramoyl-(N-acetylglucosamine)-L-alanyl-D-glutaminyl-meso-2,6-diaminopimeloyl-D-alanyl-D-alanine -> Ppeptido + Undecaprenyl diphosphate  (cytosol)

9. PEPTIDO
   D-Alanine [cytosol] + Ppeptido [cytosol] -> 0.8 D-Alanine [extracellular space] + 0.9208 Peptido [cytosol]

10. Undecaprenyl-diphosphatase (UDCPDP)
   H2O + Undecaprenyl diphosphate -> H+ + Phosphate + Undecaprenyl phosphate  (cytosol)
   Genes: ABAYE0716

11. LADMA6
   5 Glycine + Undecaprenyl-diphospho-N-acetylmuramoyl-L-alanyl-D-glutamyl-meso-2,6-diaminopimeloyl-D-alanyl-D-alanine -> Undecaprenyl-diphospho-N-acetylmuramoyl-(N-acetylglucosamine)-L-alanyl-D-glutaminyl-meso-2,6-diaminopimeloyl-D-alanyl-D-alanine  (cytosol)